Pyruvate metabolism in an organism or community that the file does not name
Subsystem of ModelinRefCondition_pqh2_p (SystemsBioinformatics/cbmpy), a genome-scale metabolic model of an organism or community that the file does not name. It holds 5 reactions.
The model file names no subsystems; reactions are grouped by the subsystem or pathway that their identifiers have in BiGG, VMH, KEGG or MetaCyc, so a group may be only a fragment of its pathway.

1. D-Lactaldehyde_NAD+ oxidoreductase (glutathione-formylating)
   Nicotinamide adenine dinucleotide + Reduced glutathione + D-Lactaldehyde <-> H+ + Nicotinamide adenine dinucleotide - reduced + (R)-S-Lactoylglutathione  (cytosol)

2. D-lactate dehydrogenase, EC 1.1.1.28
   Nicotinamide adenine dinucleotide + D-Lactate <-> H+ + Nicotinamide adenine dinucleotide - reduced + Pyruvate  (cytosol)

3. acetate kinase, EC 2.7.2.1, 2.7.2.15
   ATP + Acetate <-> ADP + Acetyl phosphate  (cytosol)

4. phosphotransacetylase, EC 2.3.1.8
   Acetyl-CoA + Phosphate <-> Coenzyme A + Acetyl phosphate  (cytosol)

5. acetyl-CoA synthetase, EC 6.2.1.1
   ATP + Coenzyme A + Acetate -> Diphosphate + Acetyl-CoA + AMP  (cytosol)